Cardiolipin Biosynthesis CL(18:1(9Z)/20:3(11Z,14Z,17Z)/20:5(5Z,8Z,11Z,14Z,17Z)/22:6(4Z,7Z,10Z,13Z,16Z,19Z)) (SMP0654324)

Organism: Rattus norvegicus
Category: Metabolite Pathway / Metabolic

Summary:
Cardiolipin (CL) is an important component of the inner mitochondrial membrane where it constitutes about 20% of the total lipid composition. It is essential for the optimal function of numerous enzymes that are involved in mitochondrial energy metabolism (Wikipedia). Cardiolipin biosynthesis occurs mainly in the mitochondria, but there also exists an alternative synthesis route for CDP-diacylglycerol that takes place in the endoplasmic reticulum. This second route may supplement this pathway. All membrane-localized enzymes are coloured dark green in the image. First, dihydroxyacetone phosphate (or glycerone phosphate) from glycolysis is used by the cytosolic enzyme glycerol-3-phosphate dehydrogenase [NAD(+)] to synthesize sn-glycerol 3-phosphate. Second, the mitochondrial outer membrane enzyme glycerol-3-phosphate acyltransferase esterifies an acyl-group to the sn-1 position of sn-glycerol 3-phosphate to form 1-acyl-sn-glycerol 3-phosphate (lysophosphatidic acid or LPA). Third, the enzyme 1-acyl-sn-glycerol-3-phosphate acyltransferase converts LPA into phosphatidic acid (PA or 1,2-diacyl-sn-glycerol 3-phosphate) by esterifying an acyl-group to the sn-2 position of the glycerol backbone. PA is then transferred to the inner mitochondrial membrane to continue cardiolipin synthesis. Fourth, magnesium-dependent phosphatidate cytidylyltransferase catalyzes the conversion of PA into CDP-diacylglycerol. Fifth, CDP-diacylglycerol--glycerol-3-phosphate 3-phosphatidyltransferase synthesizes phosphatidylglycerophosphate (PGP). Sixth, phosphatidylglycerophosphatase and protein-tyrosine phosphatase dephosphorylates PGP to form phosphatidylglycerol (PG). Last, cardiolipin synthase catalyzes the synthesis of cardiolipin by transferring a phosphatidyl group from a second CDP-diacylglycerol to PG. It requires a divalent metal cation cofactor.

References:
PMID 15057822, PMID 22673903, PMID 15489334, PMID 15632090